Pentose phosphate pathway in Staphylococcus aureus subsp aureus 21340
Subsystem of AGORA2 Staphylococcus aureus subsp aureus 21340, a genome-scale metabolic model of Staphylococcus aureus subsp aureus 21340, version 2.01. It holds 21 reactions and 19 genes.

reaction | equation | compartment | EC | gene rule | PMID
Deoxyribokinase | ATP + 2-deoxy-D-ribose → 2-deoxy-D-ribose 5-phosphate(2-) + ADP + H+ | cytosol | 2.7.1.15 | SA21340_RS04625 | -
2-Deoxy-D-ribose-5-phosphate acetaldehyde-lyase | 2-deoxy-D-ribose 5-phosphate(2-) ⇌ Acetaldehyde + Glyceraldehyde 3-phosphate | cytosol | 4.1.2.4 | SA21340_RS10585 or SA21340_RS09880 | -
Transaldolase | Glyceraldehyde 3-phosphate + Sedoheptulose 7-phosphate ⇌ D-Erythrose 4-phosphate + D-Fructose 6-phosphate | cytosol | 2.2.1.2 | 904771.3.2173_41.peg | -
Sedoheptulose 1,7-bisphosphate D-glyceraldehyde-3-phosphate-lyase | Sedoheptulose 1,7-bisphosphate ⇌ Dihydroxyacetone phosphate + D-Erythrose 4-phosphate | cytosol | 4.1.2.13 | SA21340_RS10520 or SA21340_RS05935 | -
Transketolase | D-Erythrose 4-phosphate + D-xylulose 5-phosphate(2-) ⇌ D-Fructose 6-phosphate + Glyceraldehyde 3-phosphate | cytosol | 2.2.1.1 | 904771.3.2548_42.peg | -
Transketolase | alpha-D-Ribose 5-phosphate + D-xylulose 5-phosphate(2-) ⇌ Glyceraldehyde 3-phosphate + Sedoheptulose 7-phosphate | cytosol | 2.2.1.1 | 904771.3.2548_42.peg | -
ATPSedoheptulose 7-phosphate 1-phosphotransferase | ATP + Sedoheptulose 7-phosphate → ADP + H+ + Sedoheptulose 1,7-bisphosphate | cytosol | 2.7.1.11 | SA21340_RS15490 | -
2-Deoxy-D-Ribose 1-Phosphate 1, 5-Phosphomutase Ec:5.4.2.7 | 2-Deoxy-D-ribose 1-phosphate ⇌ 2-deoxy-D-ribose 5-phosphate(2-) | cytosol | 5.4.2.7 | SA21340_RS09885 | -
beta-D-Glucose-6-phosphateNADP+ 1-oxoreductase | beta-D-glucose 6-phosphate + NADP+ ⇌ 6-phospho-D-glucono-1,5-lactone + H+ + NADPH | cytosol | 1.1.1.49 | 904771.3.1829_46.peg | -
6-Phosphogluconolactonase | 6-phospho-D-glucono-1,5-lactone + H2O → 6-Phospho-D-gluconate + H+ | cytosol | 3.1.1.31 | 904771.3.2107_32.peg | -
Phosphogluconate Dehydrogenase | 6-Phospho-D-gluconate + NADP+ → CO2 + NADPH + D-ribulose 5-phosphate(2-) | cytosol | 1.1.1.351, 1.1.1.44 | 904771.3.1822_18.peg | -
Ribulose 5-Phosphate 3-Epimerase | D-ribulose 5-phosphate(2-) ⇌ D-xylulose 5-phosphate(2-) | cytosol | 5.1.3.1 | SA21340_RS11700 | -
Ribose-5-Phosphate Isomerase | alpha-D-Ribose 5-phosphate ⇌ D-ribulose 5-phosphate(2-) | cytosol | 5.3.1.6 | SA21340_RS16260 | -
glucose 6-phosphate dehydrogenase | D-Glucose 6-phosphate + NADP+ → 6-phospho-D-glucono-1,5-lactone + H+ + NADPH | cytosol | - | 904771.3.1829_46.peg | -
gluconokinase | ATP + D-gluconate → 6-Phospho-D-gluconate + ADP + H+ | cytosol | 2.7.1.12 | SA21340_RS06425 | -
Phosphopentomutase | alpha-D-Ribose 1-phosphate ⇌ alpha-D-Ribose 5-phosphate | cytosol | 5.4.2.-, 5.4.2.2, 5.4.2.7 | SA21340_RS09885 | -
Phosphoribosylpyrophosphate Synthetase | ATP + alpha-D-Ribose 5-phosphate ⇌ AMP + H+ + 5-Phospho-alpha-D-ribose 1-diphosphate | cytosol | 2.7.6.1 | SA21340_RS11485 | -
Ribokinase | ATP + D-ribose → ADP + H+ + alpha-D-Ribose 5-phosphate | cytosol | 2.7.1.15 | SA21340_RS04625 | -
D-Ribulokinase | ATP + D-ribulose → ADP + H+ + D-ribulose 5-phosphate(2-) | cytosol | 2.7.1.47 | SA21340_RS07960 | -
L-ribulokinase (L-ribulose) | ATP + L-Ribulose → ADP + H+ + L-Ribulose 5-phosphate | cytosol | 2.7.1.16 | SA21340_RS07960 | -
Xylitol Dehydrogenase (D-Xyulose-Forming) | NAD+ + xylitol ⇌ H+ + NADH + D-xylulose | cytosol | 1.1.1.9 | SA21340_RS04705 or SA21340_RS04685 | -

Genes: SA21340_RS04625, SA21340_RS10585, SA21340_RS09880, SA21340_RS10520, SA21340_RS05935, 904771.3.1829_46.peg, 904771.3.1822_18.peg, SA21340_RS06425, SA21340_RS15490, 904771.3.2107_32.peg, SA21340_RS09885, SA21340_RS11485, SA21340_RS07960, SA21340_RS11700, SA21340_RS16260, 904771.3.2173_41.peg, 904771.3.2548_42.peg, SA21340_RS04705, SA21340_RS04685